One subsystem of Shewanella_pealeana_ATCC_700345_SEED_model (yw595/SEED), a genome-scale metabolic model of Shewanella pealeana ATCC 700345: 7 reactions and 8 genes.

- 2 H2O + NAD + 1-Pyrroline-5-carboxylate ⇌ NADH + L-Glutamate + H+ in the cytosol. L-1-Pyrroline-5-carboxylate:NAD+ oxidoreductase (EC 1.5.1.12), encoded by peg.3008.
- 2-Oxoglutarate + N2-Succinyl-L-ornithine ⇌ L-Glutamate + N-Succinyl-L-glutamate 5-semialdehyde in the cytosol. N2-succinyl-L-ornithine:2-oxoglutarate 5-aminotransferase (EC 2.6.1.81), encoded by peg.3031.
- H2O + N-Succinyl-L-glutamate ⇌ L-Glutamate + Succinate in the cytosol. N-succinyl-L-glutamate amidohydrolase (EC 3.5.1.96), encoded by peg.1926.
- H2O + NAD + N-Succinyl-L-glutamate 5-semialdehyde ⇌ NADH + 2 H+ + N-Succinyl-L-glutamate in the cytosol. N-succinyl-L-glutamate 5-semialdehyde:NAD+ oxidoreductase (EC 1.2.1.71), encoded by peg.3029.
- L-Arginine + Succinyl-CoA → CoA + H+ + N2-Succinyl-L-arginine in the cytosol. succinyl-CoA:L-arginine N2-succinyltransferase (EC 2.3.1.109), encoded by peg.3030.
- 2 H2O + 2 H+ + N2-Succinyl-L-arginine → CO2 + 2 NH3 + N2-Succinyl-L-ornithine in the cytosol. N2-succinyl-L-arginine iminohydrolase (decarboxylating) (EC 3.5.3.23), encoded by peg.1328.
- Ornithine → NH3 + H+ + L-Proline in the cytosol. L-Ornithine ammonia-lyase(cyclizing) (EC 4.3.1.12), encoded by (peg.1389) or (peg.2746).

Genes: peg.3029, peg.3008, peg.3031, peg.3030, peg.1926, peg.1328, peg.1389, peg.2746

Subsystem: Arginine and Ornithine Degradation